# Thiamine metabolism - Myroides sp. ZB35
KEGG pathway myz00730
Organism: Myroides sp. ZB35 (Prokaryotes > Bacteria > Bacteroidota > Myroides)
Genes are placed on KEGG's reference pathway by orthology. The organism may not use every step.
Only part of this genome's gene assignments is listed here.
Class: Metabolism > Metabolism of cofactors and vitamins

Thiamine biosynthesis, prokaryotes, AIR (+ DXP/tyrosine) => TMP/TPP (module M00127, partly present):
(1) Sulfur-carrier protein => Adenylyl-[sulfur-carrier protein]. Reaction R07459.
(2) Adenylyl-[sulfur-carrier protein] => Thiocarboxy-[sulfur-carrier protein]. Reaction R07461.
(3) New starting compound: L-Tyrosine => Iminoglycine. L-Tyrosine + S-Adenosyl-L-methionine + Reduced acceptor <=> Iminoglycine + 4-Cresol + 5'-Deoxyadenosine + L-Methionine + Acceptor (R10246, EC 4.1.99.19). Catalysed by 2-iminoacetate synthase: BK054_03780.
(4) 1-Deoxy-D-xylulose 5-phosphate + Iminoglycine + Thiocarboxy-[sulfur-carrier protein] => 2-[(2R,5Z)-2-Carboxy-4-methylthiazol-5(2H)-ylidene]ethyl phosphate. 1-Deoxy-D-xylulose 5-phosphate + Iminoglycine + Thiocarboxy-[sulfur-carrier protein] <=> 2-[(2R,5Z)-2-Carboxy-4-methylthiazol-5(2H)-ylidene]ethyl phosphate + Sulfur-carrier protein + 2 H2O (R10247, EC 2.8.1.10). Catalysed by thiazole synthase: BK054_03775.
(5) 2-[(2R,5Z)-2-Carboxy-4-methylthiazol-5(2H)-ylidene]ethyl phosphate => 2-(2-Carboxy-4-methylthiazol-5-yl)ethyl phosphate. Reaction R09977.
(6) New starting compound: Aminoimidazole ribotide => 4-Amino-2-methyl-5-(phosphooxymethyl)pyrimidine. Aminoimidazole ribotide + S-Adenosyl-L-methionine <=> 4-Amino-2-methyl-5-(phosphooxymethyl)pyrimidine + 5'-Deoxyadenosine + L-Methionine + Formate + CO (R03472, EC 4.1.99.17). Catalysed by phosphomethylpyrimidine synthase: BK054_03755.
(7) 4-Amino-2-methyl-5-(phosphooxymethyl)pyrimidine => 4-Amino-5-hydroxymethyl-2-methylpyrimidine diphosphate. ATP + 4-Amino-2-methyl-5-(phosphooxymethyl)pyrimidine <=> ADP + 4-Amino-5-hydroxymethyl-2-methylpyrimidine diphosphate (R04509, EC 2.7.4.7). Catalysed by hydroxymethylpyrimidine/phosphomethylpyrimidine kinase: BK054_03765.
(8) 4-Amino-5-hydroxymethyl-2-methylpyrimidine diphosphate + 2-(2-Carboxy-4-methylthiazol-5-yl)ethyl phosphate => Thiamin monophosphate. 4-Amino-5-hydroxymethyl-2-methylpyrimidine diphosphate + 2-(2-Carboxy-4-methylthiazol-5-yl)ethyl phosphate <=> Thiamin monophosphate + Diphosphate + CO2 (R10712, EC 2.5.1.3). Catalysed by thiamine-phosphate pyrophosphorylase: BK054_03760, BK054_03770.
(9) Thiamin monophosphate => Thiamin diphosphate. ATP + Thiamin monophosphate <=> ADP + Thiamin diphosphate (R00617, EC 2.7.4.16). Catalysed by thiamine-monophosphate kinase: BK054_04290.

Thiamine salvage pathway, HMP/HET => TMP (module M00899, partly present):
(1) 5-(2-Hydroxyethyl)-4-methylthiazole => 4-Methyl-5-(2-phosphooxyethyl)thiazole. Reaction R04448.
(2) New starting compound: 4-Amino-5-hydroxymethyl-2-methylpyrimidine => 4-Amino-2-methyl-5-(phosphooxymethyl)pyrimidine. ATP + 4-Amino-5-hydroxymethyl-2-methylpyrimidine <=> ADP + 4-Amino-2-methyl-5-(phosphooxymethyl)pyrimidine (R03471, EC 2.7.1.49). Catalysed by hydroxymethylpyrimidine/phosphomethylpyrimidine kinase: BK054_03765.
(3) 4-Amino-2-methyl-5-(phosphooxymethyl)pyrimidine => 4-Amino-5-hydroxymethyl-2-methylpyrimidine diphosphate. Reaction R04509 (BK054_03765), as in step 7 of module M00127.
(4) 4-Amino-5-hydroxymethyl-2-methylpyrimidine diphosphate + 4-Methyl-5-(2-phosphooxyethyl)thiazole => Thiamin monophosphate. 4-Amino-5-hydroxymethyl-2-methylpyrimidine diphosphate + 4-Methyl-5-(2-phosphooxyethyl)thiazole <=> Diphosphate + Thiamin monophosphate (R03223, EC 2.5.1.3). Catalysed by thiamine-phosphate pyrophosphorylase: BK054_03760, BK054_03770.

Further reactions:
Glycine => Iminoglycine. Glycine + Oxygen <=> Iminoglycine + Hydrogen peroxide (R07463, EC 1.4.3.19). Catalysed by glycine oxidase: BK054_03270.
Thiamin monophosphate => Thiamine. Thiamin monophosphate + H2O <=> Thiamine + Orthophosphate (R02135, EC 3.1.3.1, 3.1.3.100). Catalysed by alkaline phosphatase: BK054_13330; ribosome biogenesis GTPase / thiamine phosphate phosphatase: BK054_08725.
Thiamine => Thiamin diphosphate. ATP + Thiamine <=> AMP + Thiamin diphosphate (R00619, EC 2.7.6.2). Catalysed by thiamine pyrophosphokinase: BK054_14095.
Thiamin diphosphate => Thiamin monophosphate. Thiamin diphosphate + H2O <=> Thiamin monophosphate + Orthophosphate (R00615, EC 3.6.1.-). Catalysed by ribosome biogenesis GTPase / thiamine phosphate phosphatase: BK054_08725.
Thiamin diphosphate => Thiamin triphosphate. Thiamin diphosphate + ADP <=> Thiamin triphosphate + AMP (R11319, EC 2.7.4.3). Catalysed by adenylate kinase: BK054_02645.
D-Glyceraldehyde 3-phosphate + Pyruvate => 1-Deoxy-D-xylulose 5-phosphate. Pyruvate + D-Glyceraldehyde 3-phosphate <=> 1-Deoxy-D-xylulose 5-phosphate + CO2 (R05636, EC 2.2.1.7). Catalysed by 1-deoxy-D-xylulose-5-phosphate synthase: BK054_07880.
[Enzyme]-cysteine + L-Cysteine => [Enzyme]-S-sulfanylcysteine. [Enzyme]-cysteine + L-Cysteine <=> [Enzyme]-S-sulfanylcysteine + L-Alanine (R07460, EC 2.8.1.7). Catalysed by cysteine desulfurase: BK054_12810.
